One subsystem of Lactobacillus_reuteri_CF48_3A_ (opencobra/cobratoolbox), a genome-scale metabolic model of Limosilactobacillus reuteri CF48-3A: 12 reactions and 8 genes.

reaction | equation | compartment | EC | gene rule | PMID
aspartate kinase, irreversible | ATP + L-aspartate(1-) -> ADP + 4-Phospho-L-aspartate | cytosol | - | 525341.3.peg.1401 | -
aspartate-semialdehyde dehydrogenase | Nicotinamide adenine dinucleotide phosphate + hydrogenphosphate + L-Aspartate 4-semialdehyde <-> proton + Nicotinamide adenine dinucleotide phosphate - reduced + 4-Phospho-L-aspartate | cytosol | 1.2.1.11 | 525341.3.peg.1394 | -
glycine cleavage complex | 5,6,7,8-Tetrahydrofolate + S-Aminomethyldihydrolipoylprotein -> Ammonium + Dihydrolipolprotein + 5,10-Methylenetetrahydrofolate | cytosol | 2.1.2.10 | 525341.3.peg.1875 | -
glycine-cleavage complex | Nicotinamide adenine dinucleotide + Dihydrolipolprotein -> proton + Nicotinamide adenine dinucleotide - reduced + Lipoylprotein | cytosol | 1.8.1.4 | 525341.3.peg.1875 or 525341.3.peg.1875 | -
glycine hydroxymethyltransferase, reversible | 5,6,7,8-Tetrahydrofolate + L-serine <-> Water + Glycine + 5,10-Methylenetetrahydrofolate | cytosol | 2.1.2.1 | 525341.3.peg.1894 | -
homoserine dehydrogenase (NADH) | Nicotinamide adenine dinucleotide + L-homoserine <-> proton + Nicotinamide adenine dinucleotide - reduced + L-Aspartate 4-semialdehyde | cytosol | - | 525341.3.peg.1730 | -
homoserine dehydrogenase (NADPH) | Nicotinamide adenine dinucleotide phosphate + L-homoserine <-> proton + Nicotinamide adenine dinucleotide phosphate - reduced + L-Aspartate 4-semialdehyde | cytosol | 1.1.1.3 | 525341.3.peg.1730 | -
homoserine kinase | ATP + L-homoserine -> proton + ADP + O-phosphonato-L-homoserine(2-) | cytosol | 2.7.1.39 | 525341.3.peg.1080 or 525341.3.peg.1729 | -
threonine synthase | Water + O-phosphonato-L-homoserine(2-) -> hydrogenphosphate + L-threonine | cytosol | 4.2.3.1 | 525341.3.peg.1731 | -
L-threonine dehydrogenase | Nicotinamide adenine dinucleotide + L-threonine -> proton + Nicotinamide adenine dinucleotide - reduced + L-2-amino-3-oxobutanoic acid | cytosol | 1.1.1.103 | - | -
L-2-amino-3-oxobutanoate decarboxylation (spontaneous) | proton + L-2-amino-3-oxobutanoic acid -> carbon dioxide + ammonioacetone | cytosol | 1.1.1.381 | - | -
aminopropanol dehydrogenase | proton + Nicotinamide adenine dinucleotide - reduced + ammonioacetone -> Nicotinamide adenine dinucleotide + 1-Aminopropan-2-ol | cytosol | - | - | -

Subsystem: Glycine, serine, alanine and threonine metabolism